One subsystem of output_pathwaytools_ec042 (PaulineGHG/aucomana), a genome-scale metabolic model of an organism or community that the file does not name: 7 reactions and 6 genes.

reaction | equation | compartment | EC | gene rule | PMID
aspartate aminotransferase | L-aspartate + 2-oxoglutarate ⇌ oxaloacetate + L-glutamate | cytosol | - | EC042_1019 | -
aspartate aminotransferase | 2-oxoglutarate + L-aspartate ⇌ oxaloacetate + L-glutamate | cytosol | - | EC042_1019 | -
NADP-dependent malic enzyme | (S)-malate + NADP+ ⇌ H+ + NADPH + oxaloacetate | cytosol | - | EC042_2662 | -
phosphoenolpyruvate carboxykinase [ATP] | oxaloacetate + ATP → phosphoenolpyruvate + ADP + CO2 | cytosol | - | EC042_3664 | -
phosphoenolpyruvate carboxylase | phosphoenolpyruvate + hydrogencarbonate → phosphate + oxaloacetate | cytosol | - | EC042_4331 | -
NADP-dependent malic enzyme | (S)-malate + NADP+ → pyruvate + CO2 + NADPH | cytosol | - | EC042_2662 | -
carbonic anhydrase 2 | hydrogencarbonate + H+ ⇌ CO2 + H2O | cytosol | - | (EC042_0376) or (EC042_0125) | -

Subsystem: C4 photosynthetic carbon assimilation cycle, PEPCK type